GCA_006742065.1 (dienerlab/2026_strain_course): pyruvate fermentation to butanol I
Organism: an organism or community that the file does not name
55 reactions and 14 genes.

- NADP + Ethanol <-> H+ + NADPH + Acetaldehyde in the cytosol. Ethanol:NADP+ oxidoreductase (EC 1.1.1.2), encoded by AP019716_1_2038 or AP019716_1_3417 or AP019716_1_3419 or AP019716_1_3423 or AP019717_1_443. KEGG R00746; MetaNetX MNXR95726.
- CoA + 3-Oxoadipyl-CoA -> Acetyl-CoA + Succinyl-CoA in the cytosol. Succinyl-CoA:acetyl-CoA C-acyltransferase (EC 2.3.1.16, 2.3.1.9), encoded by AP019716_1_414. KEGG R00829; MetaNetX MNXR94967.
- 2 Acetyl-CoA <-> CoA + Acetoacetyl-CoA in the cytosol. Acetyl-CoA:acetyl-CoA C-acetyltransferase (EC 2.3.1.16, 2.3.1.9), encoded by AP019716_1_414. KEGG R00238; MetaNetX MNXR95194.
- NAD + (S)-3-Hydroxybutyryl-CoA <-> H+ + NADH + Acetoacetyl-CoA in the cytosol. (S)-3-Hydroxybutanoyl-CoA:NAD+ oxidoreductase (EC 1.1.1.35), encoded by AP019716_1_321. KEGG R01975; MetaNetX MNXR100541.
- Acetyl-CoA + Propionyl-CoA <-> CoA + 2-Methylacetoacetyl-CoA in the cytosol. acetyl-CoA:propanoyl-CoA 2-C-acetyltransferase (EC 2.3.1.16, 2.3.1.9), encoded by AP019716_1_414. KEGG R00927; MetaNetX MNXR95195.
- Acetyl-CoA + Butyryl-CoA <-> CoA + 3-Oxohexanoyl-CoA in the cytosol. butanoyl-CoA:acetyl-CoA C-butanoyltransferase (EC 2.3.1.16, 2.3.1.9), encoded by AP019716_1_414. KEGG R01177; MetaNetX MNXR95196.
- NAD + (S)-Hydroxyhexanoyl-CoA <-> H+ + NADH + 3-Oxohexanoyl-CoA in the cytosol. (S)-Hydroxyhexanoyl-CoA:NAD+ oxidoreductase (EC 1.1.1.35), encoded by AP019716_1_321. KEGG R04748; MetaNetX MNXR100543.
- Acetyl-CoA + Octanoyl-CoA <-> CoA + 3-Oxodecanoyl-CoA in the cytosol. Octanoyl-CoA:acetyl-CoA C-acyltransferase (EC 2.3.1.16, 2.3.1.9), encoded by AP019716_1_414. KEGG R03778; MetaNetX MNXR95198.
- NAD + (S)-Hydroxydecanoyl-CoA <-> H+ + NADH + 3-Oxodecanoyl-CoA in the cytosol. (S)-Hydroxydecanoyl-CoA:NAD+ oxidoreductase (EC 1.1.1.35), encoded by AP019716_1_321. KEGG R04743; MetaNetX MNXR100545.
- Acetyl-CoA + Myristoyl-CoA <-> CoA + 3-Oxopalmitoyl-CoA in the cytosol. myristoyl-CoA:acetylCoA C-myristoyltransferase (EC 2.3.1.16, 2.3.1.9), encoded by AP019716_1_414. KEGG R03991; MetaNetX MNXR95203.
- NAD + (S)-3-Hydroxyhexadecanoyl-CoA <-> H+ + NADH + 3-Oxopalmitoyl-CoA in the cytosol. (S)-3-Hydroxyhexadecanoyl-CoA:NAD+ oxidoreductase (EC 1.1.1.35), encoded by AP019716_1_321. KEGG R04737; MetaNetX MNXR100548.
- Acetyl-CoA + Decanoyl-CoA <-> CoA + 3-Oxododecanoyl-CoA in the cytosol. Decanoyl-CoA:acetyl-CoA C-acyltransferase (EC 2.3.1.16, 2.3.1.9), encoded by AP019716_1_414. KEGG R04742; MetaNetX MNXR95200.
- NAD + (S)-3-Hydroxydodecanoyl-CoA <-> H+ + NADH + 3-Oxododecanoyl-CoA in the cytosol. (S)-3-Hydroxydodecanoyl-CoA:NAD+ oxidoreductase (EC 1.1.1.35), encoded by AP019716_1_321. KEGG R04741; MetaNetX MNXR100546.
- Acetyl-CoA + Hexanoyl-CoA <-> CoA + 3-Oxooctanoyl-CoA in the cytosol. Hexanoyl-CoA:acetyl-CoA C-acyltransferase (EC 2.3.1.16, 2.3.1.9), encoded by AP019716_1_414. KEGG R04747; MetaNetX MNXR109092.
- NAD + (S)-Hydroxyoctanoyl-CoA <-> H+ + NADH + 3-Oxooctanoyl-CoA in the cytosol. (S)-Hydroxyoctanoyl-CoA:NAD+ oxidoreductase (EC 1.1.1.35), encoded by AP019716_1_321. KEGG R04745; MetaNetX MNXR100544.
- CoA + Benzoyl acetyl-CoA <-> H+ + Acetyl-CoA + Benzoyl-CoA in the cytosol. rxn03796 (EC 2.3.1.16, 2.3.1.9), encoded by AP019716_1_414. KEGG R05506; MetaNetX MNXR109642.
- Acetyl-CoA + Acyl-CoA <-> CoA + 3-Oxoacyl-CoA in the cytosol. Acyl-CoA:acetyl-CoA C-acyltransferase (EC 2.3.1.16, 2.3.1.9), encoded by AP019716_1_414. KEGG R00391; MetaNetX MNXR100928.
- NAD + (S)-3-Hydroxyacyl-CoA <-> H+ + NADH + 3-Oxoacyl-CoA in the cytosol. (3S)-3-Hydroxyacyl-CoA:NAD+ oxidoreductase (EC 1.1.1.35), encoded by AP019716_1_321. KEGG R01778; MetaNetX MNXR100551.
- H+ + CO2 + Acetyl-CoA + 2 Reducedferredoxin <-> Pyruvate + CoA + 2 Oxidizedferredoxin in the cytosol. pyruvate ferredoxin oxidoreductase (EC 1.2.7.1), no gene assigned.
- 2 H+ + Pyruvate + CoA + FMN -> CO2 + Acetyl-CoA + FMNH2 in the cytosol. PDH2 (EC 1.2.7.1), no gene assigned.
- Acetyl-CoA + Lauroyl-CoA <-> CoA + 3-Oxotetradecanoyl-CoA in the cytosol. Lauroyl-CoA:acetyl-CoA C-acyltransferase (EC 2.3.1.16, 2.3.1.9), encoded by AP019716_1_414. KEGG R03858; MetaNetX MNXR95201.
- H+ + NADH + 3-Oxotetradecanoyl-CoA -> NAD + (S)-3-Hydroxytetradecanoyl-CoA in the cytosol. (S)-3-Hydroxytetradecanoyl-CoA:NAD+ oxidoreductase (EC 1.1.1.35), encoded by AP019716_1_321. KEGG R04739; MetaNetX MNXR100547.
- Acetyl-CoA + OPC6-CoA <-> CoA + 3-Oxo-OPC8-CoA in the cytosol. rxn07681 (EC 2.3.1.16, 2.3.1.9), encoded by AP019716_1_414. KEGG R07891; MetaNetX MNXR111474.
- NAD + 3-Hydroxy-OPC8-CoA <-> H+ + NADH + 3-Oxo-OPC8-CoA in the cytosol. rxn07680 (EC 1.1.1.35), encoded by AP019716_1_321. KEGG R07890; MetaNetX MNXR111473.
- Acetyl-CoA + OPC4-CoA <-> CoA + 3-Oxo-OPC6-CoA in the cytosol. rxn07685 (EC 2.3.1.16, 2.3.1.9), encoded by AP019716_1_414. KEGG R07895; MetaNetX MNXR111478.
- NAD + 3-Hydroxy-OPC6-CoA <-> H+ + NADH + 3-Oxo-OPC6-CoA in the cytosol. rxn07684 (EC 1.1.1.35), encoded by AP019716_1_321. KEGG R07894; MetaNetX MNXR111477.
- Acetyl-CoA + (+)-7-Isojasmonic acid CoA <-> CoA + 3-Oxo-OPC4-CoA in the cytosol. rxn07689 (EC 2.3.1.16, 2.3.1.9), encoded by AP019716_1_414. KEGG R07899; MetaNetX MNXR111482.
- NAD + 3-Hydroxy-OPC4-CoA <-> H+ + NADH + 3-Oxo-OPC4-CoA in the cytosol. rxn07688 (EC 1.1.1.35), encoded by AP019716_1_321. KEGG R07898; MetaNetX MNXR111481.
- Acetyl-CoA + (4Z,7Z,10Z,13Z,16Z,19Z)-Docosahexaenoyl-CoA <-> CoA + (6Z,9Z,12Z,15Z,18Z,21Z)-3-Oxotetracosahexa-6,9,12,15,18,21-enoyl-CoA in the cytosol. rxn07727 (EC 2.3.1.16, 2.3.1.9), encoded by AP019716_1_414. KEGG R07937; MetaNetX MNXR111520.
- Acetyl-CoA + (4Z,7Z,10Z,13Z,16Z)-Docosapentaenoyl-CoA <-> CoA + (6Z,9Z,12Z,15Z,18Z)-3-Oxotetracosapenta-6,9,12,15,18-enoyl-CoA in the cytosol. rxn07743 (EC 2.3.1.16, 2.3.1.9), encoded by AP019716_1_414. KEGG R07953; MetaNetX MNXR111536.
- CoA + 7-Methyl-3-oxo-6-octenoyl-CoA <-> Acetyl-CoA + 5-Methylhex-4-enoyl-CoA in the cytosol. 7-methyl-3-oxo-6-octenoyl-CoA:acetyl-CoA C-acyltransferase (EC 2.3.1.16, 2.3.1.9), encoded by AP019716_1_414. KEGG R08091; MetaNetX MNXR111670.
- CoA + 5-Methyl-3-oxo-4-hexenoyl-CoA <-> H+ + Acetyl-CoA + Dimethylacryloyl-CoA in the cytosol. 3-methylcrotonyl-CoA:acetyl-CoA C-acyltransferase (EC 2.3.1.16, 2.3.1.9), encoded by AP019716_1_414. KEGG R08095; MetaNetX MNXR111674.
- CoA + 2-Oxobutyrate + 2 Oxidizedferredoxin -> H+ + CO2 + Propionyl-CoA + 2 Reducedferredoxin in the cytosol. 2-oxobutanoate:ferredoxin 2-oxidoreductase (CoA-propionylating) (EC 1.2.7.1), no gene assigned.
- 2 NADH + Crotonyl-CoA + 2 Oxidizedferredoxin -> 2 NAD + Butyryl-CoA + 2 Reducedferredoxin in the cytosol. Butyryl-CoA dehydrogenase (Etf complex) (EC 1.3.1.109), encoded by AP019716_1_2100 or AP019716_1_293 or AP019716_1_319 or AP019716_1_320.
- NAD + CoA + Butanal <-> H+ + NADH + Butyryl-CoA in the cytosol. butanal:NAD+ oxidoreductase (CoA-acylating) (EC 1.2.1.57), encoded by AP019716_1_3417. KEGG R01172; MetaNetX MNXR96320.
- NADP + CoA + Butanal <-> H+ + NADPH + Butyryl-CoA in the cytosol. butanal:NADP+ oxidoreductase (CoA-acylating) (EC 1.2.1.57), encoded by AP019716_1_3417. KEGG R01173; MetaNetX MNXR106851.
- NADP + Glycerol <-> H+ + NADPH + D-Glyceraldehyde in the cytosol. Glycerol:NADP+ oxidoreductase (EC 1.1.1.2), encoded by AP019716_1_2038 or AP019716_1_3417 or AP019716_1_3419 or AP019716_1_3423 or AP019717_1_21 or AP019717_1_272 or AP019717_1_443. KEGG R01041; MetaNetX MNXR95711.
- NADPH + Mevaldate -> NADP + Mevalonic acid in the cytosol. (R)-Mevalonate:NADP+ oxidoreductase (EC 1.1.1.2), encoded by AP019716_1_2038 or AP019716_1_3417 or AP019716_1_3419 or AP019716_1_3423 or AP019717_1_443. KEGG R02247; MetaNetX MNXR107404.
- NADP + Tryptophol <-> H+ + NADPH + Indoleacetaldehyde in the cytosol. indole-3-ethanol:NADP+ oxidoreductase (EC 1.1.1.2), encoded by AP019716_1_2038 or AP019716_1_3417 or AP019716_1_3419 or AP019716_1_3423 or AP019717_1_443. KEGG R02680; MetaNetX MNXR107662.
- (S)-3-Hydroxybutyryl-CoA <-> H2O + Crotonyl-CoA in the cytosol. (S)-3-Hydroxybutanoyl-CoA hydro-lyase (EC 4.2.1.55), encoded by AP019716_1_317. KEGG R03026; MetaNetX MNXR97883.
- (R)-3-Hydroxybutanoyl-CoA <-> H2O + Crotonyl-CoA in the cytosol. (3R)-3-Hydroxybutanoyl-CoA hydro-lyase (EC 4.2.1.55), encoded by AP019716_1_317. KEGG R03027; MetaNetX MNXR107898.
- H2O + H+ + Crotonyl-CoA <-> 3-Hydroxybutanoyl-CoA in the cytosol. rxn03874 (EC 4.2.1.55), encoded by AP019716_1_317. KEGG R05595; MetaNetX MNXR109706.
- H+ + NADH + Butanal <-> NAD + n-Butanol in the cytosol. rxn02527 (EC 1.1.1.-), encoded by AP019716_1_3417 or AP019716_1_3419 or AP019716_1_3423 or AP019717_1_443. KEGG R03544; MetaNetX MNXR95728.
- H+ + NADPH + Butanal <-> NADP + n-Butanol in the cytosol. rxn02528 (EC 1.1.1.2), encoded by AP019716_1_2038 or AP019716_1_3417 or AP019716_1_3419 or AP019716_1_3423 or AP019717_1_443. KEGG R03545; MetaNetX MNXR95729.
- NAD + 3alpha,7alpha,24-Trihydroxy-5beta-cholestanoyl-CoA <-> H+ + NADH + 3alpha,7alpha-Dihydroxy-5beta-24-oxocholestanoyl-CoA in the cytosol. 3alpha,7alpha,24-trihydroxy-5beta-cholestanoyl-CoA:NAD+ oxidoreductase (EC 1.1.1.35), encoded by AP019716_1_321. KEGG R04810; MetaNetX MNXR109134.
- CoA + 3alpha,7alpha-Dihydroxy-5beta-24-oxocholestanoyl-CoA -> Propionyl-CoA + Chenodeoxyglycocholoyl-CoA in the cytosol. acetyl-CoA C-acyltransferase, putative / 3-ketoacyl-CoA thiolase, putative (EC 2.3.1.16, 2.3.1.9), encoded by AP019716_1_414.
- NAD + 3alpha,7alpha,12alpha,24-Tetrahydroxy-5beta-cholestanoyl-CoA <-> H+ + NADH + 3alpha,7alpha,12alpha-Trihydroxy-5beta-24-oxocholestanoyl-CoA in the cytosol. 3alpha,7alpha,12alpha,24-tetrahydroxy-5beta-cholestanoyl-CoA:NAD+ oxidoreductase (EC 1.1.1.35), encoded by AP019716_1_321. KEGG R04812; MetaNetX MNXR109136.
- NAD + (24R,25R)-3alpha,7alpha,12alpha,24-Tetrahydroxy-5beta-cholestan-26- oyl-CoA <-> H+ + NADH + 3alpha,7alpha,12alpha-Trihydroxy-5beta-24-oxocholestanoyl-CoA in the cytosol. 3alpha,7alpha,12alpha,24-tetrahydroxy-5beta-cholestanoyl-CoA:NAD+ oxidoreductase (EC 1.1.1.35), encoded by AP019716_1_321.
- NADP + 6-Hydroxyhexanoate <-> H+ + NADPH + 6-Oxohexanoate in the cytosol. 6-Hydroxyhexanoate:NADP+ oxidoreductase (EC 1.1.1.2), encoded by AP019716_1_2038 or AP019716_1_3417 or AP019716_1_3419 or AP019716_1_3423 or AP019717_1_443. KEGG R05231; MetaNetX MNXR109407.
- NAD + (Hydroxymethylphenyl)succinyl-CoA <-> H+ + NADH + Benzoylsuccinyl-CoA in the cytosol. (3S)-3-Hydroxyacyl-CoA:NAD+ oxidoreductase (EC 1.1.1.35), encoded by AP019716_1_321. KEGG R05575; MetaNetX MNXR109693.
- H+ + NADH + 3-Oxoadipyl-CoA -> NAD + (3S)-3-Hydroxyadipyl-CoA in the cytosol. (S)-3-hydroxyacyl-CoA:NAD+ oxidoreductase (EC 1.1.1.35), encoded by AP019716_1_321. KEGG R06941; MetaNetX MNXR100555.
- NAD + 3-Hydroxy-5-methylhex-4-enoyl-CoA <-> H+ + NADH + 5-Methyl-3-oxo-4-hexenoyl-CoA in the cytosol. 3-hydroxy-5-methylhex-4-enoyl-CoA:NAD+ oxidoreductase (EC 1.1.1.35), encoded by AP019716_1_321. KEGG R08094; MetaNetX MNXR111673.
- NAD + (S)-3-Hydroxyoctadecanoyl-CoA -> H+ + NADH + 3-Oxostearoyl-CoA in the cytosol. 3-hydroxyacyl-CoA dehydrogenase (3-oxooctadecanoyl-CoA) (EC 1.1.1.35), encoded by AP019716_1_321.
- CoA + 3-Oxostearoyl-CoA -> H+ + Acetyl-CoA + Palmitoyl-CoA in the cytosol. 3-ketoacyl-CoA thiolase (EC 2.3.1.16, 2.3.1.9), encoded by AP019716_1_414.
- NAD + (2R)-3-hydroxy-2-methylpropanoate <-> H+ + NADH + (2S)-2-methyl-3-oxopropanoate in the cytosol. 3-Hydroxy-2-methylpropanoate:NAD+ oxidoreductase (EC 1.1.1.35), encoded by AP019716_1_321.